# Cardiolipin Biosynthesis CL(i-13:0/i-19:0/i-19:0/i-13:0) (SMP0059420, PW060359)

Organism: Homo sapiens
Category: Disease

## Description
Cardiolipin (CL) is an important component of the inner mitochondrial membrane where it constitutes about 20% of the total lipid composition. It is essential for the optimal function of numerous enzymes that are involved in mitochondrial energy metabolism. (Wikipedia) Cardiolipin biosynthesis occurs mainly in the mitochondria, but there also exists an alternative synthesis route for CDP-diacylglycerol that takes place in the endoplasmic reticulum. This second route may supplement this pathway. All membrane-localized enzymes are coloured dark green in the image. First, dihydroxyacetone phosphate (or glycerone phosphate) from glycolysis is used by the cytosolic enzyme glycerol-3-phosphate dehydrogenase [NAD(+)] to synthesize sn-glycerol 3-phosphate. Second, the mitochondrial outer membrane enzyme glycerol-3-phosphate acyltransferase esterifies an acyl-group to the sn-1 position of sn-glycerol 3-phosphate to form 1-acyl-sn-glycerol 3-phosphate (lysophosphatidic acid or LPA). Third, the enzyme 1-acyl-sn-glycerol-3-phosphate acyltransferase converts LPA into phosphatidic acid (PA or 1,2-diacyl-sn-glycerol 3-phosphate) by esterifying an acyl-group to the sn-2 position of the glycerol backbone. PA is then transferred to the inner mitochondrial membrane to continue cardiolipin synthesis. Fourth, magnesium-dependent phosphatidate cytidylyltransferase catalyzes the conversion of PA into CDP-diacylglycerol. Fifth, CDP-diacylglycerol--glycerol-3-phosphate 3-phosphatidyltransferase synthesizes phosphatidylglycerophosphate (PGP). Sixth, phosphatidylglycerophosphatase and protein-tyrosine phosphatase dephosphorylates PGP to form phosphatidylglycerol (PG). Last, cardiolipin synthase catalyzes the synthesis of cardiolipin by transferring a phosphatidyl group from a second CDP-diacylglycerol to PG. It requires a divalent metal cation cofactor. Newly synthesized cardiolipins undergo remodeling, a process carried out by the enzyme tafazzin. A mutated tafazzin gene disrupts this post-synthetic remodeling and causes Barth syndrome (BTHS), an X-linked human disease (PMID: 16973164). BTHS patients seem to lack acyl specificity and consequently, many potential cardiolipin species can exist (PMID: 16226238).

## Reactions
1. NADH + Dihydroxyacetone phosphate + Hydrogen Ion => NAD + Glycerol 3-phosphate; enzyme: Glycerol-3-phosphate dehydrogenase [NAD(+)], cytoplasmic (GPD1)
2. Isotridecanoyl-CoA + Glycerol 3-phosphate => Coenzyme A + LPA(i-13:0/0:0); enzyme: Glycerol-3-phosphate acyltransferase 1, mitochondrial (GPAM)
3. LPA(i-13:0/0:0) + Isononadecanoyl-CoA => Coenzyme A + PA(i-13:0/i-19:0); enzyme: 1-acyl-sn-glycerol-3-phosphate acyltransferase epsilon (AGPAT5)
4. Cytidine triphosphate + PA(i-13:0/i-19:0) => CDP-DG(i-13:0/i-19:0) + Pyrophosphate; enzyme: Phosphatidate cytidylyltransferase 2 (CDS2); EC 2.7.7.41
5. CDP-DG(i-13:0/i-19:0) + Glycerol 3-phosphate => PGP(i-13:0/i-19:0) + Cytidine monophosphate; enzyme: CDP-diacylglycerol--glycerol-3-phosphate 3-phosphatidyltransferase, mitochondrial (PGS1); EC 2.7.8.5
6. PGP(i-13:0/i-19:0) + Water => PG(i-13:0/i-19:0) + Phosphate; enzyme: Phosphatidylglycerophosphatase and protein-tyrosine phosphatase 1 (PTPMT1)
7. CDP-DG(i-19:0/i-13:0) + PG(i-13:0/i-19:0) => Cytidine monophosphate + CL(i-13:0/i-19:0/i-19:0/i-13:0); enzyme: Cardiolipin synthase (CRLS1)

## Linked pathways
Glycolysis via Dihydroxyacetone phosphate

## Proteins
Phosphatidate cytidylyltransferase 2 (CDS2, O95674); Cardiolipin synthase (CRLS1, Q9UJA2); CDP-diacylglycerol--glycerol-3-phosphate 3-phosphatidyltransferase, mitochondrial (PGS1, Q32NB8); Glycerol-3-phosphate acyltransferase 1, mitochondrial (GPAM, Q9HCL2); Glycerol-3-phosphate dehydrogenase [NAD(+)], cytoplasmic (GPD1, P21695); Phosphatidylglycerophosphatase and protein-tyrosine phosphatase 1 (PTPMT1, Q8WUK0); 1-acyl-sn-glycerol-3-phosphate acyltransferase epsilon (AGPAT5, Q9NUQ2)

## Metabolites
CDP-DG(i-13:0/i-19:0); CDP-DG(i-19:0/i-13:0); CL(i-13:0/i-19:0/i-19:0/i-13:0); Coenzyme A; Cytidine monophosphate; Cytidine triphosphate; Dihydroxyacetone phosphate; Glycerol 3-phosphate; Hydrogen Ion; Isononadecanoyl-CoA; Isotridecanoyl-CoA; LPA(i-13:0/0:0); NAD; NADH; PA(i-13:0/i-19:0); PG(i-13:0/i-19:0); PGP(i-13:0/i-19:0); Phosphate; Pyrophosphate; Water

## References
PMID 16678169, PMID 21173190, PMID 22409430, PMID 18238778, PMID 16460752, PMID 24549054, PMID 7772607, PMID 14702039, PMID 17974005